Pathway: Biosynthesis of secondary metabolites - Xanthomonas citri subsp. citri 306 (part 3 of 3)
KEGG pathway xct01110
Organism: Xanthomonas citri subsp. citri 306 (Prokaryotes > Bacteria > other Gammaproteobacteria > Xanthomonas)
Projected from a reference pathway through KEGG orthologs, so not all of it need apply to this organism.

Further reactions:
- sn-Glycerol 3-phosphate <=> Glycerone phosphate. sn-Glycerol 3-phosphate + NAD+ <=> Glycerone phosphate + NADH + H+ (R00842, EC 1.1.1.94). Catalysed by glycerol-3-phosphate dehydrogenase (NAD(P)+): J151_00339.
- sn-Glycerol 3-phosphate <=> Glycerone phosphate. sn-Glycerol 3-phosphate + NADP+ <=> Glycerone phosphate + NADPH + H+ (R00844, EC 1.1.1.94). Catalysed by glycerol-3-phosphate dehydrogenase (NAD(P)+): J151_00339.
- sn-Glycerol 3-phosphate <=> Glycerone phosphate. sn-Glycerol 3-phosphate + FAD <=> Glycerone phosphate + FADH2 (R00848, EC 1.1.5.3). Catalysed by glycerol-3-phosphate dehydrogenase: J151_00482.
- sn-Glycerol 3-phosphate <=> 1-Acyl-sn-glycerol 3-phosphate. sn-Glycerol 3-phosphate + Acyl-CoA <=> 1-Acyl-sn-glycerol 3-phosphate + CoA (R00851, EC 2.3.1.15). Catalysed by glycerol-3-phosphate O-acyltransferase: J151_04450.
- D-Ribulose 5-phosphate <=> D-Xylulose 5-phosphate (R01529, EC 5.1.3.1). Catalysed by ribulose-phosphate 3-epimerase: J151_00596.
- 2-Polyprenyl-6-methoxyphenol <=> 2-Polyprenyl-6-methoxy-1,4-benzoquinone. 2-Polyprenyl-6-methoxyphenol + Oxygen <=> 2-Polyprenyl-6-methoxy-1,4-benzoquinone + H2O (R08773, EC 1.14.13.-). Catalysed by 2-octaprenyl-6-methoxyphenol hydroxylase: J151_00999.
- 2-Polyprenyl-6-methoxy-1,4-benzoquinone <=> 2-Polyprenyl-3-methyl-6-methoxy-1,4-benzoquinone. 2-Polyprenyl-6-methoxy-1,4-benzoquinone + S-Adenosyl-L-methionine <=> 2-Polyprenyl-3-methyl-6-methoxy-1,4-benzoquinone + S-Adenosyl-L-homocysteine (R08774). Catalysed by demethylmenaquinone methyltransferase / 2-methoxy-6-polyprenyl-1,4-benzoquinol methylase: J151_00764.
- 2-Polyprenyl-3-methyl-6-methoxy-1,4-benzoquinone <=> 2-Polyprenyl-3-methyl-5-hydroxy-6-methoxy-1,4-benzoquinone. 2-Polyprenyl-3-methyl-6-methoxy-1,4-benzoquinone + Reduced acceptor + Oxygen <=> 2-Polyprenyl-3-methyl-5-hydroxy-6-methoxy-1,4-benzoquinone + Acceptor + H2O (R08775, EC 1.14.13.-). Catalysed by 3-demethoxyubiquinol 3-hydroxylase: J151_01000; 3-demethoxyubiquinol 3-hydroxylase: J151_00609.
- D-Fructose 6-phosphate <=> D-Fructose 1,6-bisphosphate. ATP + D-Fructose 6-phosphate <=> ADP + D-Fructose 1,6-bisphosphate (R00756, EC 2.7.1.11). Catalysed by ATP-dependent phosphofructokinase / diphosphate-dependent phosphofructokinase: J151_03622.
- D-Fructose 1,6-bisphosphate <=> Glycerone phosphate + D-Glyceraldehyde 3-phosphate (R01068, EC 4.1.2.13). Catalysed by fructose-bisphosphate aldolase, class I: J151_03528.
- D-Glyceraldehyde 3-phosphate <=> Glycerone phosphate (R01015, EC 5.3.1.1). Catalysed by triosephosphate isomerase (TIM): J151_02887.
- D-Glyceraldehyde 3-phosphate <=> 3-Phospho-D-glyceroyl phosphate. D-Glyceraldehyde 3-phosphate + Orthophosphate + NAD+ <=> 3-Phospho-D-glyceroyl phosphate + NADH + H+ (R01061, EC 1.2.1.12). Catalysed by glyceraldehyde 3-phosphate dehydrogenase (phosphorylating): J151_03536.
- D-Glyceraldehyde 3-phosphate + D-Fructose 6-phosphate <=> D-Erythrose 4-phosphate + D-Xylulose 5-phosphate. D-Fructose 6-phosphate + D-Glyceraldehyde 3-phosphate <=> D-Erythrose 4-phosphate + D-Xylulose 5-phosphate (R01067, EC 2.2.1.1). Catalysed by transketolase: J151_03556.
- D-Glyceraldehyde 3-phosphate + Sedoheptulose 7-phosphate <=> D-Xylulose 5-phosphate + D-Ribose 5-phosphate. Sedoheptulose 7-phosphate + D-Glyceraldehyde 3-phosphate <=> D-Ribose 5-phosphate + D-Xylulose 5-phosphate (R01641, EC 2.2.1.1). Catalysed by transketolase: J151_03556.
- D-Ribose 5-phosphate <=> 5-Phospho-alpha-D-ribose 1-diphosphate. ATP + D-Ribose 5-phosphate <=> AMP + 5-Phospho-alpha-D-ribose 1-diphosphate (R01049, EC 2.7.6.1). Catalysed by ribose-phosphate pyrophosphokinase: J151_01076.
- D-Ribose 5-phosphate <=> D-Ribulose 5-phosphate (R01056, EC 5.3.1.6). Catalysed by ribose 5-phosphate isomerase A: J151_03597; ribose 5-phosphate isomerase B: J151_00286.
- D-Glyceraldehyde 3-phosphate + Sedoheptulose 7-phosphate <=> D-Erythrose 4-phosphate + D-Fructose 6-phosphate. Sedoheptulose 7-phosphate + D-Glyceraldehyde 3-phosphate <=> D-Erythrose 4-phosphate + D-Fructose 6-phosphate (R08575, EC 2.2.1.2). Catalysed by transaldolase: J151_01029.
- D-Fructose 6-phosphate <=> D-Fructose 1,6-bisphosphate. D-Fructose 1,6-bisphosphate + H2O <=> D-Fructose 6-phosphate + Orthophosphate (R00762, EC 3.1.3.11). Catalysed by fructose-1,6-bisphosphatase I: J151_00238.
- D-Fructose 6-phosphate <=> D-Fructose 1,6-bisphosphate. Diphosphate + D-Fructose 6-phosphate <=> Orthophosphate + D-Fructose 1,6-bisphosphate (R00764, EC 2.7.1.90). Catalysed by ATP-dependent phosphofructokinase / diphosphate-dependent phosphofructokinase: J151_03622.
- L-2-Aminoadipate <=> 2-Oxoadipate. L-2-Aminoadipate + 2-Oxoglutarate <=> 2-Oxoadipate + L-Glutamate (R01939, EC 2.6.1.39). Catalysed by 2-aminoadipate transaminase: J151_02014.
- 2-Oxoadipate <=> Glutaryl-CoA. 2-Oxoadipate + CoA + NAD+ <=> Glutaryl-CoA + CO2 + NADH + H+ (R01933, EC 1.2.1.-). Catalysed by dihydrolipoyl dehydrogenase: J151_01685, J151_03844; 2-oxoglutarate dehydrogenase E2 component (dihydrolipoamide succinyltransferase): J151_01686.
- Glutaryl-CoA <=> Crotonoyl-CoA. Glutaryl-CoA + Electron-transferring flavoprotein <=> Crotonoyl-CoA + Reduced electron-transferring flavoprotein + CO2 (R02488, EC 1.3.8.6). Catalysed by glutaryl-CoA dehydrogenase: J151_01619.
- Indole <=> L-Tryptophan. L-Serine + Indole <=> L-Tryptophan + H2O (R00674, EC 4.2.1.20). Catalysed by tryptophan synthase alpha chain: J151_02896; tryptophan synthase beta chain: J151_02898.
- S-Adenosyl-L-methionine <=> S-Adenosylmethioninamine. S-Adenosyl-L-methionine + H+ <=> S-Adenosylmethioninamine + CO2 (R00178, EC 4.1.1.50). Catalysed by S-adenosylmethionine decarboxylase: J151_00607.
- L-Arginine <=> Urea + L-Ornithine. L-Arginine + H2O <=> L-Ornithine + Urea (R00551, EC 3.5.3.1). Catalysed by arginase: J151_04188.
- Urea <=> Urea-1-carboxylate. ATP + Urea + HCO3- <=> ADP + Orthophosphate + Urea-1-carboxylate (R00774, EC 6.3.4.6). Catalysed by urea/guanidine carboxylase: J151_04509.
- L-Arginine <=> Agmatine. L-Arginine <=> Agmatine + CO2 (R00566, EC 4.1.1.19). Catalysed by arginine decarboxylase: J151_04102.
- Prephenate <=> 3-(4-Hydroxyphenyl)pyruvate. Prephenate + NAD+ <=> 3-(4-Hydroxyphenyl)pyruvate + CO2 + NADH + H+ (R01728, EC 1.3.1.12). Catalysed by prephenate dehydrogenase: J151_01676.
- Isocitrate <=> 2-Oxoglutarate. Isocitrate + NAD+ <=> 2-Oxoglutarate + CO2 + NADH + H+ (R00709, EC 1.1.1.41). Catalysed by isocitrate dehydrogenase (NAD+): J151_01173.
- Isocitrate <=> Oxalosuccinate. Isocitrate + NADP+ <=> Oxalosuccinate + NADPH + H+ (R01899, EC 1.1.1.42). Catalysed by isocitrate dehydrogenase: J151_04013.
- Oxalosuccinate <=> 2-Oxoglutarate. Oxalosuccinate <=> 2-Oxoglutarate + CO2 (R00268, EC 1.1.1.42). Catalysed by isocitrate dehydrogenase: J151_04013.
- (S)-Malate <=> Fumarate. (S)-Malate <=> Fumarate + H2O (R01082, EC 4.2.1.2). Catalysed by fumarate hydratase, class I: J151_01607; fumarate hydratase, class II: J151_01694.
- D-Glucose 1-phosphate <=> alpha-D-Glucose 6-phosphate (R00959, EC 5.4.2.2). Catalysed by phosphomannomutase / phosphoglucomutase: J151_03764, J151_04091.
- alpha-D-Glucose 6-phosphate <=> beta-D-Glucose 6-phosphate (R02739, EC 5.3.1.9). Catalysed by glucose-6-phosphate isomerase: J151_01945.
- beta-D-Glucose 6-phosphate <=> D-Glucono-1,5-lactone 6-phosphate. beta-D-Glucose 6-phosphate + NADP+ <=> D-Glucono-1,5-lactone 6-phosphate + NADPH + H+ (R02736, EC 1.1.1.363, 1.1.1.49). Catalysed by glucose-6-phosphate 1-dehydrogenase: J151_02230, J151_04259.
- D-Glucono-1,5-lactone 6-phosphate <=> 6-Phospho-D-gluconate. D-Glucono-1,5-lactone 6-phosphate + H2O <=> 6-Phospho-D-gluconate (R02035, EC 3.1.1.31). Catalysed by 6-phosphogluconolactonase: J151_02228.
- 6-Phospho-D-gluconate <=> D-Ribulose 5-phosphate. 6-Phospho-D-gluconate + NADP+ <=> D-Ribulose 5-phosphate + CO2 + NADPH + H+ (R01528, EC 1.1.1.44). Catalysed by 6-phosphogluconate dehydrogenase: J151_00801.
- 6-Phospho-D-gluconate <=> D-Ribulose 5-phosphate. 6-Phospho-D-gluconate + NAD+ <=> D-Ribulose 5-phosphate + CO2 + NADH + H+ (R10221, EC 1.1.1.343). Catalysed by 6-phosphogluconate dehydrogenase: J151_00801.
- beta-D-Glucose 6-phosphate <=> D-Glucono-1,5-lactone 6-phosphate. beta-D-Glucose 6-phosphate + NAD+ <=> D-Glucono-1,5-lactone 6-phosphate + NADH + H+ (R10907, EC 1.1.1.363). Catalysed by glucose-6-phosphate 1-dehydrogenase: J151_02230, J151_04259.
- alpha-D-Glucose 6-phosphate <=> beta-D-Fructose 6-phosphate (R02740, EC 5.3.1.9). Catalysed by glucose-6-phosphate isomerase: J151_01945.
- alpha-D-Glucose 6-phosphate <=> D-Fructose 6-phosphate (R13199, EC 5.3.1.9). Catalysed by glucose-6-phosphate isomerase: J151_01945.
- D-Glucose 1-phosphate <=> D-Glucose 6-phosphate (R08639, EC 5.4.2.2). Catalysed by phosphomannomutase / phosphoglucomutase: J151_03764, J151_04091.
- D-Glucose 6-phosphate <=> D-Glucose. ATP + D-Glucose <=> ADP + D-Glucose 6-phosphate (R00299, EC 2.7.1.2). Catalysed by glucokinase: J151_02229, J151_03256, J151_03302.
- D-Glucono-1,5-lactone <=> D-Gluconic acid. D-Glucono-1,5-lactone + H2O <=> D-Gluconic acid (R01519, EC 3.1.1.17). Catalysed by gluconolactonase: J151_00670, J151_04429.
- D-Gluconic acid <=> 6-Phospho-D-gluconate. ATP + D-Gluconic acid <=> ADP + 6-Phospho-D-gluconate (R01737, EC 2.7.1.12). Catalysed by gluconokinase: J151_04380.
- D-Glucose <=> D-Glucono-1,5-lactone. D-Glucose + Ubiquinone <=> D-Glucono-1,5-lactone + Ubiquinol (R06620, EC 1.1.5.2). Catalysed by quinoprotein glucose dehydrogenase: J151_01786, J151_03397.
- D-Glucose 6-phosphate <=> D-Fructose 6-phosphate (R00771, EC 5.3.1.9). Catalysed by glucose-6-phosphate isomerase: J151_01945.
- 1D-myo-Inositol 3-phosphate <=> myo-Inositol. 1D-myo-Inositol 3-phosphate + H2O <=> myo-Inositol + Orthophosphate (R01187, EC 3.1.3.25). Catalysed by myo-inositol-1(or 4)-monophosphatase: J151_02557.
- Starch <=> D-Glucose 1-phosphate. Starch + Orthophosphate <=> Amylose + D-Glucose 1-phosphate (R02111, EC 2.4.1.1). Catalysed by 4-alpha-glucanotransferase: J151_00551.
- Starch <=> Maltose + Dextrin. Starch <=> Dextrin + Maltose (R02112, EC 3.2.1.1). Catalysed by alpha-amylase: J151_00923; maltose alpha-D-glucosyltransferase / alpha-amylase: J151_00272.
- Maltodextrin <=> Maltose. Maltodextrin + H2O <=> Maltose (R11262, EC 3.2.1.1). Catalysed by alpha-amylase: J151_00923; maltose alpha-D-glucosyltransferase / alpha-amylase: J151_00272.
- alpha,alpha-Trehalose <=> D-Glucose. alpha,alpha-Trehalose + H2O <=> 2 D-Glucose (R00010, EC 3.2.1.28). Catalysed by alpha,alpha-trehalase: J151_00726.
- L-Homoserine <=> O-Succinyl-L-homoserine. Succinyl-CoA + L-Homoserine <=> CoA + O-Succinyl-L-homoserine (R01777, EC 2.3.1.46). Catalysed by homoserine O-acetyltransferase/O-succinyltransferase: J151_02505, J151_03226.
- O-Succinyl-L-homoserine <=> Succinate + L-Cystathionine. O-Succinyl-L-homoserine + L-Cysteine <=> L-Cystathionine + Succinate (R03260, EC 2.5.1.48). Catalysed by cystathionine gamma-synthase: J151_03225.
- Succinate <=> Succinyl-CoA. ATP + Succinate + CoA <=> ADP + Orthophosphate + Succinyl-CoA (R00405, EC 6.2.1.5). Catalysed by succinyl-CoA synthetase alpha subunit: J151_03421; succinyl-CoA synthetase beta subunit: J151_03422.
- L-Threonine <=> Glycine. L-Threonine <=> Glycine + Acetaldehyde (R00751, EC 4.1.2.48). Catalysed by threonine aldolase: J151_00600.
- L-Threonine <=> 2-Oxobutanoate. L-Threonine <=> 2-Oxobutanoate + Ammonia (R00996, EC 4.3.1.19). Catalysed by threonine dehydratase: J151_00501, J151_03640.
- beta-Citronellol <=> (R)-(+)-Citronellal. beta-Citronellol + NAD+ <=> (R)-(+)-Citronellal + NADH + H+ (R10125, EC 1.1.1.-). Catalysed by citronellol/citronellal dehydrogenase: J151_03615.
- Penicillin <=> 6-Aminopenicillanate. Penicillin + H2O <=> Carboxylate + 6-Aminopenicillanate (R02170, EC 3.5.1.11). Catalysed by penicillin G amidase: J151_00150, J151_01584.
- Fe-coproporphyrin III <=> Coproporphyrin III. Fe-coproporphyrin III + 2 H+ <=> Coproporphyrin III + Fe2+ (R11329, EC 4.99.1.9). Catalysed by protoporphyrin/coproporphyrin ferrochelatase: J151_04403.
- Aminofructose 6-phosphate <=> Iminoerythrose 4-phosphate. Aminofructose 6-phosphate + D-Ribose 5-phosphate <=> Iminoerythrose 4-phosphate + Sedoheptulose 7-phosphate (R06590, EC 2.2.1.1). Catalysed by transketolase: J151_03556.
- AMP <=> ADP. ATP + AMP <=> 2 ADP (R00127, EC 2.7.4.3). Catalysed by adenylate kinase: J151_03621.
- IMP <=> 1-(5'-Phosphoribosyl)-5-formamido-4-imidazolecarboxamide. IMP + H2O <=> 1-(5'-Phosphoribosyl)-5-formamido-4-imidazolecarboxamide (R01127, EC 3.5.4.10). Catalysed by phosphoribosylaminoimidazolecarboxamide formyltransferase / IMP cyclohydrolase: J151_00634.
- IMP <=> Xanthosine 5'-phosphate. IMP + NAD+ + H2O <=> Xanthosine 5'-phosphate + NADH + H+ (R01130, EC 1.1.1.205). Catalysed by IMP dehydrogenase: J151_02460.
- Xanthosine 5'-phosphate <=> Xanthine. Xanthosine 5'-phosphate + Diphosphate <=> Xanthine + 5-Phospho-alpha-D-ribose 1-diphosphate (R02142, EC 2.4.2.8). Catalysed by hypoxanthine phosphoribosyltransferase: J151_01479.
- Xanthosine 5'-phosphate <=> Xanthosine. Xanthosine 5'-phosphate + H2O <=> Xanthosine + Orthophosphate (R02719, EC 3.1.3.5). Catalysed by 5'-nucleotidase: J151_01748; 5'/3'-nucleotidase: J151_01879.
- L-Asparagine <=> L-Aspartate. L-Asparagine + H2O <=> L-Aspartate + Ammonia (R00485, EC 3.5.1.1). Catalysed by L-asparaginase: J151_01058; L-asparaginase / beta-aspartyl-peptidase: J151_00366.
- Sulfate <=> Adenylyl sulfate. ATP + Sulfate <=> Diphosphate + Adenylyl sulfate (R00529, EC 2.7.7.4). Catalysed by bifunctional enzyme CysN/CysC: J151_03513; sulfate adenylyltransferase subunit 2: J151_03514.
- L-Asparagine <=> L-Aspartate. ATP + L-Aspartate + L-Glutamine + H2O <=> AMP + Diphosphate + L-Asparagine + L-Glutamate (R00578, EC 6.3.5.4). Catalysed by asparagine synthase (glutamine-hydrolysing): J151_00163, J151_00171, J151_01580, J151_01622.
- N-Acetylornithine <=> L-Ornithine. N-Acetylornithine + H2O <=> Acetate + L-Ornithine (R00669, EC 3.5.1.16). Catalysed by acetylornithine deacetylase: J151_02522.
- Ethanol <=> Acetaldehyde. Ethanol + NADP+ <=> Acetaldehyde + NADPH + H+ (R00746, EC 1.1.1.2). Catalysed by alcohol dehydrogenase (NADP+): J151_00144.
- Ethanol <=> Acetaldehyde. Ethanol + NAD+ <=> Acetaldehyde + NADH + H+ (R00754, EC 1.1.1.1). Catalysed by S-(hydroxymethyl)glutathione dehydrogenase / alcohol dehydrogenase: J151_00773, J151_00857; alcohol dehydrogenase, propanol-preferring: J151_03008.
- 5-Phosphoribosylamine <=> 5-Phospho-alpha-D-ribose 1-diphosphate. 5-Phosphoribosylamine + Diphosphate + L-Glutamate <=> L-Glutamine + 5-Phospho-alpha-D-ribose 1-diphosphate + H2O (R01072, EC 2.4.2.14). Catalysed by amidophosphoribosyltransferase: J151_01157.
- L-Leucine <=> 4-Methyl-2-oxopentanoate. L-Leucine + H2O + NAD+ <=> 4-Methyl-2-oxopentanoate + Ammonia + NADH + H+ (R01088, EC 1.4.1.9). Catalysed by leucine dehydrogenase: J151_01495.
- L-Leucine <=> 4-Methyl-2-oxopentanoate. L-Leucine + 2-Oxoglutarate <=> 4-Methyl-2-oxopentanoate + L-Glutamate (R01090, EC 2.6.1.42). Catalysed by branched-chain amino acid aminotransferase: J151_01053.
- alpha-D-Glucose <=> beta-D-Glucose (R01602, EC 5.1.3.3). Catalysed by aldose 1-epimerase: J151_01429.
- beta-D-Glucose <=> beta-D-Glucose 6-phosphate. ATP + beta-D-Glucose <=> ADP + beta-D-Glucose 6-phosphate (R01600, EC 2.7.1.2). Catalysed by glucokinase: J151_02229, J151_03256, J151_03302.
- alpha-D-Glucose <=> alpha-D-Glucose 6-phosphate. ATP + alpha-D-Glucose <=> ADP + alpha-D-Glucose 6-phosphate (R01786, EC 2.7.1.2). Catalysed by glucokinase: J151_02229, J151_03256, J151_03302.
- (S)-3-Hydroxybutanoyl-CoA <=> Acetoacetyl-CoA. (S)-3-Hydroxybutanoyl-CoA + NAD+ <=> Acetoacetyl-CoA + NADH + H+ (R01975, EC 1.1.1.35). Catalysed by 3-hydroxyacyl-CoA dehydrogenase / enoyl-CoA hydratase / 3-hydroxybutyryl-CoA epimerase: J151_01462.
- N-Acetylornithine <=> N-Acetyl-L-glutamate 5-semialdehyde. N-Acetylornithine + 2-Oxoglutarate <=> N-Acetyl-L-glutamate 5-semialdehyde + L-Glutamate (R02283, EC 2.6.1.11). Catalysed by acetylornithine/N-succinyldiaminopimelate aminotransferase: J151_03613.
- Prunasin <=> Mandelonitrile. Prunasin + H2O <=> Mandelonitrile + D-Glucose (R02558, EC 3.2.1.21). Catalysed by beta-glucosidase: J151_01595, J151_01949, J151_03262, J151_04048, J151_04414.
- Prunasin <=> Amygdalin. Prunasin + D-Glucose <=> Amygdalin + H2O (R02985, EC 3.2.1.21). Catalysed by beta-glucosidase: J151_01595, J151_01949, J151_03262, J151_04048, J151_04414.
- (S)-3-Hydroxybutanoyl-CoA <=> Crotonoyl-CoA. (S)-3-Hydroxybutanoyl-CoA <=> Crotonoyl-CoA + H2O (R03026, EC 4.2.1.150, 4.2.1.17). Catalysed by short-chain-enoyl-CoA hydratase: J151_01736; 3-hydroxyacyl-CoA dehydrogenase / enoyl-CoA hydratase / 3-hydroxybutyryl-CoA epimerase: J151_01462.
- Links (S)-2-Methylbutanoyl-CoA and CoA. (S)-2-Methylbutanoyl-CoA + Enzyme N6-(dihydrolipoyl)lysine <=> CoA + [Dihydrolipoyllysine-residue (2-methylpropanoyl)transferase] S-(2-methylbutanoyl)dihydrolipoyllysine (R03174, EC 2.3.1.168). Catalysed by 2-oxoisovalerate dehydrogenase E2 component (dihydrolipoyl transacylase): J151_00567.
- 5-Phosphoribosylamine <=> 5'-Phosphoribosylglycinamide. ATP + 5-Phosphoribosylamine + Glycine <=> ADP + Orthophosphate + 5'-Phosphoribosylglycinamide (R04144, EC 6.3.4.13). Catalysed by phosphoribosylamine---glycine ligase: J151_00632.
- 5'-Phosphoribosylglycinamide <=> 5'-Phosphoribosyl-N-formylglycinamide. 10-Formyltetrahydrofolate + 5'-Phosphoribosylglycinamide <=> Tetrahydrofolate + 5'-Phosphoribosyl-N-formylglycinamide (R04325, EC 2.1.2.2). Catalysed by phosphoribosylglycinamide formyltransferase 1: J151_03146.
- 5'-Phosphoribosyl-N-formylglycinamide <=> 2-(Formamido)-N1-(5'-phosphoribosyl)acetamidine. ATP + 5'-Phosphoribosyl-N-formylglycinamide + L-Glutamine + H2O <=> ADP + Orthophosphate + 2-(Formamido)-N1-(5'-phosphoribosyl)acetamidine + L-Glutamate (R04463, EC 6.3.5.3). Catalysed by phosphoribosylformylglycinamidine synthase: J151_03734.
- 2-(Formamido)-N1-(5'-phosphoribosyl)acetamidine <=> Aminoimidazole ribotide. ATP + 2-(Formamido)-N1-(5'-phosphoribosyl)acetamidine <=> ADP + Orthophosphate + Aminoimidazole ribotide (R04208, EC 6.3.3.1). Catalysed by phosphoribosylformylglycinamidine cyclo-ligase: J151_03144.
- Aminoimidazole ribotide <=> 5-Carboxyamino-1-(5-phospho-D-ribosyl)imidazole. ATP + Aminoimidazole ribotide + HCO3- <=> ADP + Orthophosphate + 5-Carboxyamino-1-(5-phospho-D-ribosyl)imidazole (R07404, EC 6.3.4.18). Catalysed by 5-(carboxyamino)imidazole ribonucleotide synthase: J151_02858.
- 5-Carboxyamino-1-(5-phospho-D-ribosyl)imidazole <=> 1-(5-Phospho-D-ribosyl)-5-amino-4-imidazolecarboxylate (R07405, EC 5.4.99.18). Catalysed by 5-(carboxyamino)imidazole ribonucleotide mutase: J151_02859.
- 1-(5-Phospho-D-ribosyl)-5-amino-4-imidazolecarboxylate <=> 1-(5'-Phosphoribosyl)-5-amino-4-(N-succinocarboxamide)-imidazole. ATP + 1-(5-Phospho-D-ribosyl)-5-amino-4-imidazolecarboxylate + L-Aspartate <=> ADP + Orthophosphate + 1-(5'-Phosphoribosyl)-5-amino-4-(N-succinocarboxamide)-imidazole (R04591, EC 6.3.2.6). Catalysed by phosphoribosylaminoimidazole-succinocarboxamide synthase: J151_00593.
- 1-(5'-Phosphoribosyl)-5-amino-4-(N-succinocarboxamide)-imidazole <=> 1-(5'-Phosphoribosyl)-5-amino-4-imidazolecarboxamide. 1-(5'-Phosphoribosyl)-5-amino-4-(N-succinocarboxamide)-imidazole <=> Fumarate + 1-(5'-Phosphoribosyl)-5-amino-4-imidazolecarboxamide (R04559, EC 4.3.2.2). Catalysed by adenylosuccinate lyase: J151_01691.
- 1-(5'-Phosphoribosyl)-5-amino-4-imidazolecarboxamide <=> 1-(5'-Phosphoribosyl)-5-formamido-4-imidazolecarboxamide. 10-Formyltetrahydrofolate + 1-(5'-Phosphoribosyl)-5-amino-4-imidazolecarboxamide <=> Tetrahydrofolate + 1-(5'-Phosphoribosyl)-5-formamido-4-imidazolecarboxamide (R04560, EC 2.1.2.3). Catalysed by phosphoribosylaminoimidazolecarboxamide formyltransferase / IMP cyclohydrolase: J151_00634.
- 5'-Phosphoribosylglycinamide <=> 5'-Phosphoribosyl-N-formylglycinamide. Formate + ATP + 5'-Phosphoribosylglycinamide <=> ADP + Orthophosphate + 5'-Phosphoribosyl-N-formylglycinamide (R06974, EC 6.3.1.21). Catalysed by phosphoribosylglycinamide formyltransferase 2: J151_01378.
- (2S,3S)-3-Hydroxy-2-methylbutanoyl-CoA <=> 2-Methylacetoacetyl-CoA. (2S,3S)-3-Hydroxy-2-methylbutanoyl-CoA + NAD+ <=> 2-Methylacetoacetyl-CoA + NADH + H+ (R04203, EC 1.1.1.35). Catalysed by 3-hydroxyacyl-CoA dehydrogenase / enoyl-CoA hydratase / 3-hydroxybutyryl-CoA epimerase: J151_01462.
- (2S,3S)-3-Hydroxy-2-methylbutanoyl-CoA <=> 2-Methylbut-2-enoyl-CoA. (2S,3S)-3-Hydroxy-2-methylbutanoyl-CoA <=> 2-Methylbut-2-enoyl-CoA + H2O (R04204, EC 4.2.1.17). Catalysed by 3-hydroxyacyl-CoA dehydrogenase / enoyl-CoA hydratase / 3-hydroxybutyryl-CoA epimerase: J151_01462.
- 2-Octaprenyl-6-methoxy-1,4-benzoquinone <=> 2-Octaprenyl-3-methyl-6-methoxy-1,4-benzoquinone. 2-Octaprenyl-6-methoxy-1,4-benzoquinone + S-Adenosyl-L-methionine <=> 2-Octaprenyl-3-methyl-6-methoxy-1,4-benzoquinone + S-Adenosyl-L-homocysteine (R04990). Catalysed by demethylmenaquinone methyltransferase / 2-methoxy-6-polyprenyl-1,4-benzoquinol methylase: J151_00764.
- 2-Octaprenyl-3-methyl-5-hydroxy-6-methoxy-1,4-benzoquinone <=> Ubiquinone-8. 2-Octaprenyl-3-methyl-5-hydroxy-6-methoxy-1,4-benzoquinone + S-Adenosyl-L-methionine <=> Ubiquinone-8 + S-Adenosyl-L-homocysteine (R05614, EC 2.1.1.64). Catalysed by 2-polyprenyl-6-hydroxyphenyl methylase / 3-demethylubiquinone-9 3-methyltransferase: J151_02549.
- UDP-glucose <=> D-Glucose 1-phosphate. UTP + D-Glucose 1-phosphate <=> Diphosphate + UDP-glucose (R00289, EC 2.7.7.9). Catalysed by UTP--glucose-1-phosphate uridylyltransferase: J151_02464.
- D-Fructose <=> D-Fructose 6-phosphate. ATP + D-Fructose <=> ADP + D-Fructose 6-phosphate (R00760, EC 2.7.1.4). Catalysed by fructokinase: J151_01710.
- Sucrose <=> D-Fructose. Sucrose + H2O <=> D-Fructose + D-Glucose (R00801, EC 3.2.1.20). Catalysed by alpha-glucosidase: J151_02781, J151_02785, J151_03497.
- UDP-glucose <=> alpha,alpha'-Trehalose 6-phosphate. UDP-glucose + alpha-D-Glucose 6-phosphate <=> UDP + alpha,alpha'-Trehalose 6-phosphate (R02737, EC 2.4.1.15). Catalysed by trehalose 6-phosphate synthase: J151_03396.
- alpha,alpha'-Trehalose 6-phosphate <=> alpha,alpha-Trehalose. alpha,alpha'-Trehalose 6-phosphate + H2O <=> alpha,alpha-Trehalose + Orthophosphate (R02778, EC 3.1.3.12). Catalysed by trehalose 6-phosphate phosphatase: J151_03394.
- (S)-3-Methyl-2-oxopentanoic acid + Enzyme N6-(lipoyl)lysine <=> [Dihydrolipoyllysine-residue (2-methylpropanoyl)transferase] S-(2-methylbutanoyl)dihydrolipoyllysine + CO2 (R04225, EC 1.2.4.4). Catalysed by 2-oxoisovalerate dehydrogenase E1 component subunit alpha: J151_00570; 2-oxoisovalerate dehydrogenase E1 component subunit beta: J151_00569.
- Enzyme N6-(dihydrolipoyl)lysine + NAD+ <=> Enzyme N6-(lipoyl)lysine + NADH + H+ (R07618, EC 1.8.1.4). Catalysed by dihydrolipoyl dehydrogenase: J151_01685, J151_03844.

Other genes on the map:
- J151_02476: putative amidohydrolase [K12251; EC 3.5.1.53]
- J151_03362: siderophore synthetase component [K28704; EC 6.3.2.-]
- J151_03363: diaminopimelate decarboxylase [K28705; EC 4.1.1.-]

Modules complete in this genome:
- Valine/isoleucine biosynthesis, pyruvate => valine / 2-oxobutanoate => isoleucine (M00019)
- Shikimate pathway, phosphoenolpyruvate + erythrose-4P => chorismate (M00022)
- Tryptophan biosynthesis, chorismate => tryptophan (M00023)
- Phenylalanine biosynthesis, chorismate => phenylpyruvate => phenylalanine (M00024)
- Riboflavin biosynthesis, plants and bacteria, GTP => riboflavin/FMN/FAD (M00125)
- Histidine biosynthesis, PRPP => histidine (M00026)
- Glyoxylate cycle (M00012)
- Pantothenate biosynthesis, valine/L-aspartate => pantothenate (M00119)
- Threonine biosynthesis, aspartate => homoserine => threonine (M00018)
- Heme biosynthesis, plants and bacteria, glutamate => heme (M00121)
- Leucine biosynthesis, 2-oxoisovalerate => 2-oxoisocaproate (M00432)
- Siroheme biosynthesis, glutamyl-tRNA => siroheme (M00846)
- dTDP-L-Rha biosynthesis, Glc-1P => dTDP-L-Rha (M00793)
